One subsystem of AGORA2 Salmonella enterica subsp enterica serovar Newport str CVM 22513, a genome-scale metabolic model of Salmonella enterica subsp enterica serovar Newport str CVM 22513, version 2.01: 11 reactions and 9 genes.

1. N-Acetyl-D-galactosaminyl-(N-acetylneuraminyl)-D-galactosyl-D-glucosylceramide Hydrolase
   N-Acetyl-D-galactosaminyl-1,4-beta-N-acetylneuraminyl-2,3-alpha-D- galactosyl-1,4-beta-D-glucosylceramide + Water <-> N-acetylneuraminate + GA2  (cytosol)
   Genes: SEEN513_RS21490

2. (N-Acetylneuraminyl)-D-galactosyl-D-glucosylceramide hydrolase
   beta-D-Galactosyl-1,4-beta-D-glucosylceramide + N-acetylneuraminate <-> alpha-N-acetylneuraminosyl-(2->3)-beta-D-galactosyl-(1->4)-beta-D-glucosylceramide(1-) + Water  (cytosol)
   Genes: SEEN513_RS21490

3. Phosphatidate Phosphatase, EC 3.1.3.4
   ceramide 1-phosphate(2-) + Water -> N-acylsphingosine + hydrogenphosphate  (cytosol)
   Genes: WP_000840121.1

4. Sphingomyelin Synthase (Homo Sapiens)
   N-acylsphingosine + Phosphatidylcholine -> diglyceride + sphingomyelin betaine  (cytosol)
   Genes: WP_000458894.1
   MetaNetX MNXR104453

5. Sphingomyelin Phosphodiesterase, EC 3.1.4.12
   Water + sphingomyelin betaine -> choline phosphate(1-) + N-acylsphingosine + proton  (cytosol)
   Genes: SEEN513_RS17955 or SEEN513_RS17960

6. S-Adenosyl-L-Methionine:Phosphodimethylethanolamine N-Methyltransferase, EC 2.1.1.103
   Phosphodimethylethanolamine + S-Adenosyl-L-methionine <-> S-Adenosyl-L-homocysteine + choline phosphate(1-)  (cytosol)
   Genes: WP_000138967.1
   KEGG R06869; MetaNetX MNXR105386

7. S-Adenosyl-L-Methionine:Methylethanolamine Phosphate N-Methyltransferase, EC 2.1.1.103
   N-methylethanolaminium phosphate(1-) + S-Adenosyl-L-methionine <-> Phosphodimethylethanolamine + S-Adenosyl-L-homocysteine + 2 proton  (cytosol)
   Genes: WP_000138967.1
   KEGG R06868; MetaNetX MNXR105385

8. Phosphatidate Phosphatase, EC 3.1.3.4
   Water + sphingosine 1-phosphate(1-) -> hydrogenphosphate + sphingosine(1+)  (cytosol)
   Genes: WP_000840121.1

9. Sialidase, Cytosol (Neu2)
   N-acetylneuraminosyl-D-galactosyl-N-acetyl-D-galactosaminyl-(N-acetylneuraminosyl)-D-galactosyl-D-glucosylceramide dianion + Water -> N-acetylneuraminate + ganglioside GM1  (cytosol)
   Genes: SEEN513_RS21490

10. Serine C-Palmitoyltransferase, EC 2.3.1.50
   proton + Palmitoyl-CoA (n-C16:0CoA) + L-serine -> (2S)-1-hydroxy-3-oxooctadecan-2-aminium + Carbon dioxide + Coenzyme A  (cytosol)
   Genes: WP_001292799.1 or WP_000867322.1 or WP_000149714.1
   KEGG R01281; MetaNetX MNXR104347

11. 3-Sn-Phosphatidate Phosphohydrolase Sphingolipid Metabolism, EC 3.1.3.4
   Water + (2S,3R)-2-azaniumyl-3-hydroxyoctadecyl phosphate -> hydrogenphosphate + sphinganine(1+)  (cytosol)
   Genes: WP_000840121.1

Genes: SEEN513_RS21490, WP_000840121.1, SEEN513_RS17955, SEEN513_RS17960, WP_001292799.1, WP_000867322.1, WP_000149714.1, WP_000458894.1, WP_000138967.1

Subsystem: Sphingolipid metabolism